Prevotella_SEED_model (itsamit/BovineGut): genome-scale metabolic model of an organism or community that the file does not name
File XR_Final.sbml in the GitHub repository itsamit/BovineGut.

The model has 1244 reactions, 1279 metabolites and 591 genes. Metabolites by compartment: cytosol_0 1126, extracellular_0 153.
The model file names no subsystems; reactions are grouped by the subsystem or pathway that their identifiers have in BiGG, VMH, KEGG or MetaCyc, so a group may be only a fragment of its pathway.

Subsystems (reactions, genes):
- Reactions with no subsystem: 372, 219
- Transport: 80, 38
- Exchange and demand reactions: 79, 0
- Purine metabolism: 51, 37
- Pyrimidine metabolism: 41, 40
- Porphyrin and chlorophyll metabolism: 39, 19
- Fatty acid biosynthesis: 30, 11
- Arginine and proline metabolism: 20, 12
- Phenylalanine, tyrosine and tryptophan biosynthesis: 20, 18
- Pentose and glucuronate interconversions: 19, 20
- Lipopolysaccharide biosynthesis: 18, 13
- Glycine, serine and threonine metabolism: 18, 21
- Glycolysis / Gluconeogenesis: 17, 20
- Galactose metabolism: 17, 19
- Cysteine and methionine metabolism: 15, 16
- Starch and sucrose metabolism: 15, 34
- Terpenoid backbone biosynthesis: 15, 10
- Alanine, aspartate and glutamate metabolism: 15, 23
- Nicotinate and nicotinamide metabolism: 14, 20
- Valine, leucine and isoleucine biosynthesis: 14, 5
- Ubiquinone and other terpenoid-quinone biosynthesis: 14, 10
- Folate biosynthesis: 13, 10
- Pantothenate and CoA biosynthesis: 13, 12
- Amino sugar and nucleotide sugar metabolism: 13, 14
- Fructose and mannose metabolism: 12, 17
- Histidine metabolism: 12, 9
- Riboflavin metabolism: 10, 6
- One carbon pool by folate: 10, 6
- Biosynthesis of unsaturated fatty acids: 10, 1
- Pentose phosphate pathway: 10, 11
- Vitamin B6 metabolism: 9, 5
- Propanoate metabolism: 8, 9
- Lysine biosynthesis: 8, 4
- Peptidoglycan biosynthesis: 7, 5
- Streptomycin biosynthesis: 7, 13
- Primary bile acid biosynthesis: 6, 8
- Glycerophospholipid metabolism: 6, 5
- Thiamine metabolism: 6, 8
- Citrate cycle (TCA cycle): 6, 4
- Valine, leucine and isoleucine degradation: 6, 4
- Pyruvate metabolism: 6, 11
- Glyoxylate and dicarboxylate metabolism: 6, 6
- Inositol phosphate metabolism: 5, 5
- Naphthalene degradation: 5, 1
- Sphingolipid metabolism: 4, 22
- Ascorbate and aldarate metabolism: 4, 7
- Atrazine degradation: 4, 2
- D-Glutamine and D-glutamate metabolism: 4, 4
- beta-Alanine metabolism: 4, 3
- Glutathione metabolism: 4, 4
- Limonene and pinene degradation: 3, 2
- Methane metabolism: 3, 6
- Taurine and hypotaurine metabolism: 3, 2
- Geraniol degradation: 3, 1
- Retinol metabolism: 3, 1
- Carbon fixation in photosynthetic organisms: 3, 3
- Aminobenzoate degradation: 3, 4
- Polycyclic aromatic hydrocarbon degradation: 3, 2
- Phenylalanine metabolism: 3, 5
- Butanoate metabolism: 3, 7
- Biosynthesis of 12-, 14- and 16-membered macrolides: 2, 1
- Steroid biosynthesis: 2, 1
- Benzoate degradation: 2, 1
- Arachidonic acid metabolism: 2, 2
- Ether lipid metabolism: 2, 1
- Cyanoamino acid metabolism: 2, 2
- superpathway of chorismate metabolism: 2, 1
- Lysine degradation: 2, 1
- sophoraflavanone G biosynthesis: 2, 3
- Tryptophan metabolism: 2, 1
- D-Alanine metabolism: 2, 1
- Xylene degradation: 2, 1
- Zeatin biosynthesis: 2, 1
- long-chain fatty acid activation: 2, 4
- Drug metabolism - other enzymes: 2, 3
- Lipid A-core biosynthesis (E. coli K-12): 2, 0
- S-adenosyl-L-methionine cycle I: 1, 1
- superpathway of purines degradation in plants: 1, 1
- superpathway of (Kdo)2-lipid A biosynthesis: 1, 1
- Ethylbenzene degradation: 1, 1
- Phosphonate and phosphinate metabolism: 1, 1
- 2-deoxy-D-glucose 6-phosphate degradation: 1, 1
- pyruvate fermentation to opines: 1, 1
- citrate lyase activation: 1, 1
- Clavulanic acid biosynthesis: 1, 1
- 1,3-propanediol biosynthesis (engineered): 1, 1
- Lipoic acid metabolism: 1, 1
- Tyrosine metabolism: 1, 1
- succinoglycan biosynthesis: 1, 1
- Indole alkaloid biosynthesis: 1, 1
- DDT degradation: 1, 1
- glucose and glucose-1-phosphate degradation: 1, 1
- Phenylpropanoid biosynthesis: 1, 1
- rubber biosynthesis: 1, 1
- superpathway of phospholipid biosynthesis II (plants): 1, 1
- ATP biosynthesis: 1, 6
- Dioxin degradation: 1, 1
- Caprolactam degradation: 1, 1
- lactose degradation II: 1, 10
- enterobacterial common antigen biosynthesis: 1, 1
- aerobic respiration I (cytochrome c): 1, 2
- Fatty acid elongation: 1, 1
- L-lysine biosynthesis V: 1, 1
- Sesquiterpenoid and triterpenoid biosynthesis: 1, 1
- Carbon fixation pathways in prokaryotes: 1, 2
- sedoheptulose bisphosphate bypass: 1, 3
- Glycosphingolipid biosynthesis - ganglio series: 1, 10
- 2'-deoxymugineic acid phytosiderophore biosynthesis: 1, 1
- Nitrogen metabolism: 1, 0
- L-isoleucine degradation I: 1, 0
- L-leucine degradation I: 1, 0
- superpathway of phospholipid biosynthesis I (bacteria): 1, 0
- superpathway of branched chain amino acid biosynthesis: 1, 0
- L-lysine biosynthesis I: 1, 0
- Butirosin and neomycin biosynthesis: 1, 0
- aminopropanol phosphate biosynthesis II: 1, 0
- poly(ribitol phosphate) wall teichoic acid biosynthesis I (B. subtilis): 1, 0

Biomass reaction GramNegativeBiomass auto biomass: 0.010648 Isoheptadecanoylcardiolipin (B. subtilis) + 0.010648 Phosphatidylglycerol dioctadecanoyl + 0.010648 Diisoheptadecanoylphosphatidylethanolamine + 0.127801 L-Methionine + 0.00309647 Cl- + 0.00309647 Mg + 0.00309647 FAD + 0.0761465 L-Cysteine + 0.00309647 NADP + 0.010648 Anteisoheptadecanoylcardiolipin (B. subtilis) + 0.010648 Stearoylcardiolipin (B. subtilis) + DNA replication + 0.154519 L-Phenylalanine + 0.00309647 NAD + 0.0472019 L-Tryptophan + 0.00309647 Tetrahydrofolate + 0.00309647 CoA + 0.0792636 L-Histidine + 0.0908319 UTP + 0.0160207 dATP + 0.00309647 Spermidine + 0.211073 L-Threonine + Protein biosynthesis + 0.00309647 S-Adenosyl-L-methionine + 0.00309647 Pyridoxal phosphate + 0.010648 phosphatidylethanolamine dioctadecanoyl + 0.0160207 dGTP + 0.00309647 Ubiquinone-8 + 0.219088 L-Glutamine + 0.0160207 TTP + 0.375389 L-Leucine + 0.00309647 Zn2+ + 0.120677 L-Tyrosine + 0.00309647 K+ + 0.00309647 Putrescine + 0.00309647 TPP + 0.352233 L-Valine + 0.00309647 Co2+ + 0.00309647 Heme + 0.0250106 core oligosaccharide lipid A + 0.0160207 dCTP + 40.1102 ATP + RNA transcription + 0.00309647 Menaquinone 8 + 0.179456 L-Serine + 0.00309647 Ca2+ + 0.00309647 Fe2+ + 0.00309647 Siroheme + 0.0250106 Bactoprenyl diphosphate + 0.50987 Glycine + 0.246697 L-Arginine + 0.010648 Dianteisoheptadecanoylphosphatidylglycerol + 0.010648 Dianteisoheptadecanoylphosphatidylethanolamine + 0.0841036 CTP + 0.010648 Diisoheptadecanoylphosphatidylglycerol + 0.00309647 5-Methyltetrahydrofolate + 0.00309647 Riboflavin + 0.241799 L-Isoleucine + 0.200831 L-Aspartate + 0.00309647 GSH + 0.00309647 Sulfate + 0.00309647 Calomide + 0.00309647 2-Demethylmenaquinone 8 + 0.184355 L-Proline + 0.00309647 Cu2+ + 0.00309647 10-Formyltetrahydrofolate + 0.0250106 Peptidoglycan polymer (n subunits) + 0.00309647 ACP + 0.427934 L-Alanine + 0.00309647 fe3 => Biomass + 0.00309647 Cobinamide + 0.484601 PPi + 39.9969 Phosphate + 40 ADP + 0.00309647 Dimethylbenzimidazole + 0.00309647 apo-ACP + 0.0250106 Peptidoglycan polymer (n-1 subunits) + 40 H+